One subsystem of blankName (saracardoso/Metabolic_Models), a genome-scale metabolic model of Homo sapiens: 84 reactions and 69 genes.

1. MAR07274, EC 2.4.1.258
   dolichyl-phosphate-D-mannose + G00006 -> dolichyl-phosphate + G10595 + H+  (endoplasmic reticulum)
   Genes: ALG3

2. MAR07261, EC 2.4.1.256
   dolichyl-phosphate + H2O -> dolichol + Pi  (endoplasmic reticulum)
   Genes: ALG10

3. Dolichol Diffusion, Human (Uterus), EC 3.6.1.43
   dolichol [endoplasmic reticulum] -> dolichol [cytosol] Closed in the default model.

4. MAR07263, EC 2.7.1.108
   CTP + dolichol -> CDP + dolichyl-phosphate + H+  (cytosol)
   Genes: DOLK

5. MAR07264, EC 2.7.8.15
   dolichyl-phosphate + UDP-N-acetylglucosamine -> N-acetyl-D-glucosaminyldiphosphodolichol + UMP  (cytosol)
   Genes: DPAGT1

6. MAR07265, EC 2.4.1.141
   N-acetyl-D-glucosaminyldiphosphodolichol + UDP-N-acetylglucosamine -> H+ + N,N-chitobiosyldiphosphodolichol + UDP  (cytosol)
   Genes: ALG13 or ALG14

7. MAR07266, EC 2.4.1.142
   GDP-mannose + N,N-chitobiosyldiphosphodolichol -> beta-D-mannosyldiacetylchitobiosyldiphosphodolichol + GDP + H+  (cytosol)
   Genes: ALG1

8. MAR07267, EC 2.4.1.132
   beta-D-mannosyldiacetylchitobiosyldiphosphodolichol + GDP-mannose -> alpha-D-mannosyl-beta-D-mannosyl-diacetylchitobiosyldiphosphodolichol + GDP + H+  (cytosol)
   Genes: ALG2

9. MAR07268, EC 2.4.1.257
   alpha-D-mannosyl-beta-D-mannosyl-diacetylchitobiosyldiphosphodolichol + GDP-mannose -> G00005 + GDP + H+  (cytosol)
   Genes: ALG2

10. MAR07269, EC 2.4.1.131
   G00005 + GDP-mannose -> G10526 + GDP + H+  (cytosol)
   Genes: ALG11

11. MAR07270, EC 2.4.1.131
   G10526 + GDP-mannose -> G00006 + GDP + H+  (cytosol)
   Genes: ALG11

12. MAR07271, EC 2.4.1.83
   dolichyl-phosphate + GDP-mannose -> dolichyl-phosphate-D-mannose + GDP  (cytosol)
   Genes: (DPM1 and DPM2 and DPM3) or ALG12

13. UDPglucose:Dolichyl-Phosphate Beta-D-Glucosyltransferase (Liver), EC 2.4.1.117
   dolichyl-phosphate + UDP-glucose -> UDP + dolichyl-D-glucosyl-phosphate  (cytosol)
   Genes: ALG5
   Evidence: PMID 8280060

14. Dolichyl Beta-D-Glucosyl Phosphate Flippase (Liver)
   dolichyl-D-glucosyl-phosphate [cytosol] -> dolichyl-D-glucosyl-phosphate [endoplasmic reticulum]
   Evidence: PMID 12137737

15. MAR07279, EC 2.4.1.267
   dolichyl-D-glucosyl-phosphate + G00007 -> dolichyl-phosphate + G10598 + H+  (endoplasmic reticulum)
   Genes: ALG6

16. MAR07278, EC 2.4.1.117
   dolichyl-phosphate + UDP-glucose -> dolichyl-D-glucosyl-phosphate + UDP  (endoplasmic reticulum)
   Genes: ALG5

17. MAR07280, EC 2.4.1.265
   dolichyl-D-glucosyl-phosphate + G10598 -> dolichyl-phosphate + G10599 + H+  (endoplasmic reticulum)
   Genes: ALG8

18. MAR07281, EC 2.4.1.256
   dolichyl-D-glucosyl-phosphate + G10599 -> (Glc)3 (GlcNAc)2 (Man)9 (PP-Dol)1 + dolichyl-phosphate + H+  (endoplasmic reticulum)
   Genes: ALG10 or ALG10B or ALG8

19. MAR07285, EC 2.4.99.18
   (Glc)3 (GlcNAc)2 (Man)9 (PP-Dol)1 + [protein]-L-asparagine -> (alpha-D-Glucosyl)3-(alpha-D-mannosyl)8-beta-D-mannosyl-diacetylchitobiosyl-L-asparagine (protein) + dolichyl-diphosphate + H+  (endoplasmic reticulum)
   Genes: (RPN2 and DAD1 and STT3A and RPN1 and DDOST) or (TUSC3 and RPN2 and DAD1 and STT3B and RPN1 and DDOST)

20. MAR07286, EC 3.2.1.106
   (alpha-D-Glucosyl)3-(alpha-D-mannosyl)8-beta-D-mannosyl-diacetylchitobiosyl-L-asparagine (protein) + H2O -> (alpha-D-Glucosyl)2-(alpha-D-mannosyl)8-beta-D-mannosyl-diacetylchitobiosyl-L-asparagine (protein) + glucose  (endoplasmic reticulum)
   Genes: MOGS

21. MAR07287, EC 3.2.1.84
   (alpha-D-Glucosyl)2-(alpha-D-mannosyl)8-beta-D-mannosyl-diacetylchitobiosyl-L-asparagine (protein) + H2O -> (alpha-D-Glucosyl)-(alpha-D-mannosyl)8-beta-D-mannosyl-diacetylchitobiosyl-L-asparagine (protein) + glucose  (endoplasmic reticulum)
   Genes: GANAB

22. MAR07288
   (alpha-D-Glucosyl)-(alpha-D-mannosyl)8-beta-D-mannosyl-diacetylchitobiosyl-L-asparagine (protein) + H2O -> glucosyl-(alpha-D-mannosyl)7-beta-D-mannosyl-diacetylchitobiosyl-L-asparagine, isoform C (protein) + mannose  (endoplasmic reticulum)

23. MAR07291, EC 3.2.1.113
   glucosyl-(alpha-D-mannosyl)7-beta-D-mannosyl-diacetylchitobiosyl-L-asparagine, isoform C (protein) + H2O -> glucosyl-(alpha-D-mannosyl)6-beta-D-mannosyl-diacetylchitobiosyl-L-asparagine (protein) + mannose  (endoplasmic reticulum)
   Genes: MAN1A1 or MAN1C1 or MAN1B1 or MAN1A2

24. MAR07289, EC 3.2.1.113
   (alpha-D-Glucosyl)-(alpha-D-mannosyl)8-beta-D-mannosyl-diacetylchitobiosyl-L-asparagine (protein) + H2O -> glucosyl-(alpha-D-mannosyl)7-beta-D-mannosyl-diacetylchitobiosyl-L-asparagine, isoform B (protein) + mannose  (endoplasmic reticulum)
   Genes: MAN1A1 or MAN1C1 or MAN1B1 or MAN1A2

25. MAR07292
   glucosyl-(alpha-D-mannosyl)7-beta-D-mannosyl-diacetylchitobiosyl-L-asparagine, isoform B (protein) + H2O -> glucosyl-(alpha-D-mannosyl)6-beta-D-mannosyl-diacetylchitobiosyl-L-asparagine (protein) + mannose  (endoplasmic reticulum) Closed in the default model.

26. MAR07290
   (alpha-D-Glucosyl)-(alpha-D-mannosyl)8-beta-D-mannosyl-diacetylchitobiosyl-L-asparagine (protein) + H2O -> (alpha-D-mannosyl)8-beta-D-mannosyl-diacetylchitobiosyl-L-asparagine (protein) + glucose  (endoplasmic reticulum)

27. MAR07293, EC 3.2.1.113
   (alpha-D-mannosyl)8-beta-D-mannosyl-diacetylchitobiosyl-L-asparagine (protein) + H2O -> (alpha-D-mannosyl)7-beta-D-mannosyl-diacetylchitobiosyl-L-asparagine, isoform B (protein) + mannose  (endoplasmic reticulum)
   Genes: MAN1A1 or MAN1C1 or MAN1B1 or MAN1A2

28. MAR08691
   dolichyl-diphosphate + H2O -> dolichyl-phosphate + H+ + Pi  (endoplasmic reticulum)
   Genes: DOLPP1

29. MAR08692
   dolichyl-D-glucosyl-phosphate + H2O -> dolichyl-phosphate + glucose + H+  (endoplasmic reticulum) Closed in the default model.

30. MAR07275, EC 2.4.1.259
   dolichyl-phosphate-D-mannose + G10595 -> dolichyl-phosphate + G10596 + H+  (endoplasmic reticulum)
   Genes: (DPM1 and DPM2 and DPM3) or ALG9

31. MAR07276, EC 2.4.1.260
   dolichyl-phosphate-D-mannose + G10596 -> dolichyl-phosphate + G10597 + H+  (endoplasmic reticulum)
   Genes: ALG12 or ALG3

32. MAR07277, EC 2.4.1.261
   dolichyl-phosphate-D-mannose + G10597 -> dolichyl-phosphate + G00007 + H+  (endoplasmic reticulum)
   Genes: ALG9

33. MAR07301
   (alpha-D-Glucosyl)3-(alpha-D-mannosyl)8-beta-D-mannosyl-diacetylchitobiosyl-L-asparagine (protein) + 4 H2O -> (alpha-D-mannosyl)7-beta-D-mannosyl-diacetylchitobiosyl-L-asparagine, isoform A (protein) + 3 glucose + mannose  (Golgi apparatus) Closed in the default model.

34. MAR07310, EC 3.2.1.113
   (alpha-D-mannosyl)7-beta-D-mannosyl-diacetylchitobiosyl-L-asparagine, isoform A (protein) + H2O -> (alpha-D-mannosyl)6-beta-D-mannosyl-diacetylchitobiosyl-L-asparagine (protein) (A) + mannose  (Golgi apparatus)
   Genes: MAN1A1 or MAN1C1 or MAN1B1 or MAN1A2

35. MAR07315, EC 3.2.1.113
   (alpha-D-mannosyl)6-beta-D-mannosyl-diacetylchitobiosyl-L-asparagine (protein) (A) + H2O -> (alpha-D-mannosyl)5-beta-D-mannosyl-diacetylchitobiosyl-L-asparagine (protein) (C) + mannose  (Golgi apparatus)
   Genes: MAN1A1 or MAN1C1 or MAN1B1 or MAN1A2

36. MAR07320, EC 3.2.1.113
   (alpha-D-mannosyl)5-beta-D-mannosyl-diacetylchitobiosyl-L-asparagine (protein) (C) + H2O -> (alpha-D-mannosyl)4-beta-D-mannosyl-diacetylchitobiosyl-L-asparagine (protein) + mannose  (Golgi apparatus)
   Genes: MAN1A1 or MAN1C1 or MAN1B1 or MAN1A2

37. MAR07323, EC 2.4.1.101
   (alpha-D-mannosyl)4-beta-D-mannosyl-diacetylchitobiosyl-L-asparagine (protein) + UDP-N-acetylglucosamine -> H+ + nm4masn + UDP  (Golgi apparatus)
   Genes: MGAT1

38. MAR07324, EC 3.2.1.114
   2 H2O + nm4masn -> 2 mannose + nm2masn  (Golgi apparatus)
   Genes: MAN2A1 or MAN2A2

39. MAR07325, EC 2.4.1.143
   nm2masn + UDP-N-acetylglucosamine -> H+ + n2m2masn + UDP  (Golgi apparatus)
   Genes: MGAT2

40. MAR07326, EC 2.4.1.144
   n2m2masn + UDP-N-acetylglucosamine -> H+ + n2m2nmasn + UDP  (Golgi apparatus)
   Genes: MGAT3

41. MAR07327, EC 2.4.1.145
   n2m2masn + UDP-N-acetylglucosamine -> G00020 + H+ + UDP  (Golgi apparatus)
   Genes: MGAT4A or MGAT4B or MGAT4C

42. MAR07328, EC 2.4.1.155
   G00020 + UDP-N-acetylglucosamine -> G00021 + H+ + UDP  (Golgi apparatus)
   Genes: MGAT5

43. MAR07329, EC 2.4.1.201
   G00021 + UDP-N-acetylglucosamine -> G00022 + H+ + UDP  (Golgi apparatus)
   Genes: MGAT4C
   Evidence: PMID 10570912

44. MAR07332, EC 2.4.1.68
   GDP-L-fucose + n2m2masn -> fn2m2masn + GDP + H+  (Golgi apparatus)
   Genes: FUT8

45. MAR07333, EC 2.4.1.38
   fn2m2masn + 2 UDP-galactose -> 2 H+ + l2fn2m2masn + 2 UDP  (Golgi apparatus)
   Genes: B4GALT1 or B4GALT2 or B4GALT5 or B4GALT3

46. MAR07334, EC 2.4.99.1
   2 CMP-N-acetylneuraminate + l2fn2m2masn -> 2 CMP + 2 H+ + PA6  (Golgi apparatus)
   Genes: ST6GAL1 or ST6GAL2 Closed in the default model.

47. MAR08693, EC 2.4.1.145
   n2m2masn + UDP-N-acetylglucosamine -> H+ + n3m2masn + UDP  (Golgi apparatus)
   Genes: MGAT4A or MGAT4B or MGAT4C

48. MAR08694, EC 2.4.1.155
   n3m2masn + UDP-N-acetylglucosamine -> H+ + n4m2masn + UDP  (Golgi apparatus)
   Genes: MGAT5

49. MAR08695
   n4m2masn + UDP-N-acetylglucosamine -> H+ + n5m2masn + UDP  (Golgi apparatus)

50. MAR07313, EC 3.2.1.113
   (alpha-D-mannosyl)7-beta-D-mannosyl-diacetylchitobiosyl-L-asparagine, isoform A (protein) + H2O -> (alpha-D-mannosyl)6-beta-D-mannosyl-diacetylchitobiosyl-L-asparagine (protein) (C) + mannose  (Golgi apparatus)
   Genes: MAN1A1 or MAN1C1 or MAN1B1 or MAN1A2

51. MAR07319, EC 3.2.1.113
   (alpha-D-mannosyl)6-beta-D-mannosyl-diacetylchitobiosyl-L-asparagine (protein) (C) + H2O -> (alpha-D-mannosyl)5-beta-D-mannosyl-diacetylchitobiosyl-L-asparagine (protein) (C) + mannose  (Golgi apparatus)
   Genes: MAN1A1 or MAN1C1 or MAN1B1 or MAN1A2

52. MAR07302
   (alpha-D-Glucosyl)2-(alpha-D-mannosyl)8-beta-D-mannosyl-diacetylchitobiosyl-L-asparagine (protein) + 3 H2O -> (alpha-D-mannosyl)7-beta-D-mannosyl-diacetylchitobiosyl-L-asparagine, isoform A (protein) + 2 glucose + mannose  (Golgi apparatus) Closed in the default model.

53. MAR07303
   (alpha-D-Glucosyl)-(alpha-D-mannosyl)8-beta-D-mannosyl-diacetylchitobiosyl-L-asparagine (protein) + 2 H2O -> (alpha-D-mannosyl)7-beta-D-mannosyl-diacetylchitobiosyl-L-asparagine, isoform A (protein) + glucose + mannose  (Golgi apparatus) Closed in the default model.

54. MAR07304
   glucosyl-(alpha-D-mannosyl)7-beta-D-mannosyl-diacetylchitobiosyl-L-asparagine, isoform C (protein) + 2 H2O -> (alpha-D-mannosyl)6-beta-D-mannosyl-diacetylchitobiosyl-L-asparagine (protein) (C) + glucose + mannose  (Golgi apparatus) Closed in the default model.

55. MAR07305
   glucosyl-(alpha-D-mannosyl)7-beta-D-mannosyl-diacetylchitobiosyl-L-asparagine, isoform B (protein) + 2 H2O -> (alpha-D-mannosyl)6-beta-D-mannosyl-diacetylchitobiosyl-L-asparagine (protein) (B2) + glucose + mannose  (Golgi apparatus)

56. MAR07317, EC 3.2.1.113
   (alpha-D-mannosyl)6-beta-D-mannosyl-diacetylchitobiosyl-L-asparagine (protein) (B2) + H2O -> (alpha-D-mannosyl)5-beta-D-mannosyl-diacetylchitobiosyl-L-asparagine (protein) (B1) + mannose  (Golgi apparatus)
   Genes: MAN1A1 or MAN1C1 or MAN1B1 or MAN1A2

57. MAR07321, EC 3.2.1.113
   (alpha-D-mannosyl)5-beta-D-mannosyl-diacetylchitobiosyl-L-asparagine (protein) (B1) + H2O -> (alpha-D-mannosyl)4-beta-D-mannosyl-diacetylchitobiosyl-L-asparagine (protein) + mannose  (Golgi apparatus)
   Genes: MAN1A1 or MAN1C1 or MAN1B1 or MAN1A2

58. MAR07318, EC 3.2.1.113
   (alpha-D-mannosyl)6-beta-D-mannosyl-diacetylchitobiosyl-L-asparagine (protein) (B2) + H2O -> (alpha-D-mannosyl)5-beta-D-mannosyl-diacetylchitobiosyl-L-asparagine (protein) (B2) + mannose  (Golgi apparatus)
   Genes: MAN1A1 or MAN1C1 or MAN1B1 or MAN1A2

59. MAR07322, EC 3.2.1.113
   (alpha-D-mannosyl)5-beta-D-mannosyl-diacetylchitobiosyl-L-asparagine (protein) (B2) + H2O -> (alpha-D-mannosyl)4-beta-D-mannosyl-diacetylchitobiosyl-L-asparagine (protein) + mannose  (Golgi apparatus)
   Genes: MAN1A1 or MAN1C1 or MAN1B1 or MAN1A2

60. MAR07306
   glucosyl-(alpha-D-mannosyl)6-beta-D-mannosyl-diacetylchitobiosyl-L-asparagine (protein) + 2 H2O -> (alpha-D-mannosyl)5-beta-D-mannosyl-diacetylchitobiosyl-L-asparagine (protein) (B1) + glucose + mannose  (Golgi apparatus)

61. MAR07308, EC 3.2.1.113
   (alpha-D-mannosyl)8-beta-D-mannosyl-diacetylchitobiosyl-L-asparagine (protein) + H2O -> (alpha-D-mannosyl)7-beta-D-mannosyl-diacetylchitobiosyl-L-asparagine, isoform A (protein) + mannose  (Golgi apparatus)
   Genes: MAN1A1 or MAN1C1 or MAN1B1 or MAN1A2

62. MAR07309, EC 3.2.1.113
   (alpha-D-mannosyl)8-beta-D-mannosyl-diacetylchitobiosyl-L-asparagine (protein) + H2O -> (alpha-D-mannosyl)7-beta-D-mannosyl-diacetylchitobiosyl-L-asparagine, isoform C (protein) + mannose  (Golgi apparatus)
   Genes: MAN1A1 or MAN1C1 or MAN1B1 or MAN1A2

63. MAR07314, EC 3.2.1.113
   (alpha-D-mannosyl)7-beta-D-mannosyl-diacetylchitobiosyl-L-asparagine, isoform C (protein) + H2O -> (alpha-D-mannosyl)6-beta-D-mannosyl-diacetylchitobiosyl-L-asparagine (protein) (C) + mannose  (Golgi apparatus)
   Genes: MAN1A1 or MAN1C1 or MAN1B1 or MAN1A2

64. MAR07311, EC 3.2.1.113
   (alpha-D-mannosyl)7-beta-D-mannosyl-diacetylchitobiosyl-L-asparagine, isoform B (protein) + H2O -> (alpha-D-mannosyl)6-beta-D-mannosyl-diacetylchitobiosyl-L-asparagine (protein) (B1) + mannose  (Golgi apparatus)
   Genes: MAN1A1 or MAN1C1 or MAN1B1 or MAN1A2

65. MAR07316, EC 3.2.1.113
   (alpha-D-mannosyl)6-beta-D-mannosyl-diacetylchitobiosyl-L-asparagine (protein) (B1) + H2O -> (alpha-D-mannosyl)5-beta-D-mannosyl-diacetylchitobiosyl-L-asparagine (protein) (B1) + mannose  (Golgi apparatus)
   Genes: MAN1A1 or MAN1C1 or MAN1B1 or MAN1A2

66. MAR07312, EC 3.2.1.113
   (alpha-D-mannosyl)7-beta-D-mannosyl-diacetylchitobiosyl-L-asparagine, isoform B (protein) + H2O -> (alpha-D-mannosyl)6-beta-D-mannosyl-diacetylchitobiosyl-L-asparagine (protein) (B2) + mannose  (Golgi apparatus)
   Genes: MAN1A1 or MAN1C1 or MAN1B1 or MAN1A2

67. MAR07580, EC 3.2.1.51
   H2O + PA6 -> 6-deoxy-L-galactose + de-Fuc form of PA6  (extracellular)
   Genes: FUCA2 or FUCA1

68. MAR07582, EC 3.2.1.51
   H2O + PA6 -> 6-deoxy-L-galactose + de-Fuc form of PA6  (lysosome)
   Genes: FUCA2 or FUCA1

69. MAR07574, EC 3.5.1.26
   de-Fuc form of PA6 + H2O -> [protein]-L-asparagine + de-Fuc form of PA6 (wo peptide linkage)  (lysosome)
   Genes: AGA

70. MAR07575, EC 3.2.1.96
   de-Fuc form of PA6 (wo peptide linkage) + H2O -> de-Fuc, GlcNAc removed PA6 (wo peptide linkage) + N-acetylglucosamine  (lysosome)
   Genes: ENGASE

71. MAR07576, EC 3.4.16.5, 3.2.1.18, 3.2.1.23
   de-Fuc, GlcNAc removed PA6 (wo peptide linkage) + 2 H2O -> l2n2m2mn + 2 N-acetylneuraminate  (lysosome)
   Genes: CTSA or NEU2 or NEU3 or GLB1 or NEU4 or NEU1

72. MAR07577, EC 3.1.6.4, 3.2.1.18, 3.2.1.23, 3.4.16.5
   2 H2O + l2n2m2mn -> 2 galactose + n2m2mn  (lysosome)
   Genes: CTSA and GALNS and GLB1 and NEU1

73. MAR07578, EC 3.2.1.52
   2 H2O + n2m2mn -> (alpha-D-mannosyl)2-beta-D-mannosyl-N-acetylglucosamine + 2 N-acetylglucosamine  (lysosome)
   Genes: HEXB or HEXD or HEXA

74. MAR07428, EC 3.2.1.24
   (alpha-D-mannosyl)2-beta-D-mannosyl-N-acetylglucosamine + 2 H2O -> beta-1,4-mannose-N-acetylglucosamine + 2 mannose  (lysosome)
   Genes: MAN2B2 or MAN2B1 or MAN2C1

75. MAR07429, EC 3.2.1.25
   beta-1,4-mannose-N-acetylglucosamine + H2O -> mannose + N-acetylglucosamine  (lysosome)
   Genes: MANBA

76. MAR07585, EC 3.5.1.26
   H2O + n2m2nmasn -> [protein]-L-asparagine + n2m2nm  (lysosome)
   Genes: AGA

77. MAR07586
   H2O + n2m2nm -> n2m2nmn + N-acetylglucosamine  (lysosome)
   Genes: ENGASE

78. MAR07587, EC 3.2.1.52
   3 H2O + n2m2nmn -> (alpha-D-mannosyl)2-beta-D-mannosyl-N-acetylglucosamine + 3 N-acetylglucosamine  (lysosome)
   Genes: HEXB or HEXD or HEXA

79. MAR01532, EC 2.5.1.10
   PPi + trans,trans,cis-geranyl-geranyl-pp <-> dimethylallyl-PP + farnesyl-PP  (cytosol)
   Genes: GGPS1 or FDPS
   Evidence: PMID 9741684, 9054372

80. Farnesyltranstransferase (Trans, Trans, Cis-Geranylgeranyl Diphosphate-Generating), EC 6.3.2.17
   farnesyl-PP + isopentenyl-pPP -> PPi + trans,trans,cis-geranyl-geranyl-pp  (cytosol) Closed in the default model.

81. MAR07254, EC 2.5.1.87
   16 isopentenyl-pPP + trans,trans,cis-geranyl-geranyl-pp -> dehydrodolichol-diphosphate + 16 PPi  (cytosol)
   Genes: DHDDS

82. MAR07258
   dehydrodolichol-diphosphate + H2O -> dehydrodolichol-phosphate + H+ + Pi  (cytosol)

83. MAR07259
   dehydrodolichol-phosphate + H2O -> dehydrodolichol + Pi  (cytosol)

84. MAR07260
   dehydrodolichol + H+ + NADPH -> dolichol + NADP+  (cytosol)

Subsystem: N-glycan metabolism